Cardiolipin Biosynthesis CL(13:0/14:0/18:0/a-25:0) (SMP0666284)

Organism: Rattus norvegicus
Category: Metabolite Pathway / Metabolic
Propagated by homology from SMP0225595

Description
Cardiolipin (CL) is an important component of the inner mitochondrial membrane where it constitutes about 20% of the total lipid composition. It is essential for the optimal function of numerous enzymes that are involved in mitochondrial energy metabolism (Wikipedia). Cardiolipin biosynthesis occurs mainly in the mitochondria, but there also exists an alternative synthesis route for CDP-diacylglycerol that takes place in the endoplasmic reticulum. This second route may supplement this pathway. All membrane-localized enzymes are coloured dark green in the image. First, dihydroxyacetone phosphate (or glycerone phosphate) from glycolysis is used by the cytosolic enzyme glycerol-3-phosphate dehydrogenase [NAD(+)] to synthesize sn-glycerol 3-phosphate. Second, the mitochondrial outer membrane enzyme glycerol-3-phosphate acyltransferase esterifies an acyl-group to the sn-1 position of sn-glycerol 3-phosphate to form 1-acyl-sn-glycerol 3-phosphate (lysophosphatidic acid or LPA). Third, the enzyme 1-acyl-sn-glycerol-3-phosphate acyltransferase converts LPA into phosphatidic acid (PA or 1,2-diacyl-sn-glycerol 3-phosphate) by esterifying an acyl-group to the sn-2 position of the glycerol backbone. PA is then transferred to the inner mitochondrial membrane to continue cardiolipin synthesis. Fourth, magnesium-dependent phosphatidate cytidylyltransferase catalyzes the conversion of PA into CDP-diacylglycerol. Fifth, CDP-diacylglycerol--glycerol-3-phosphate 3-phosphatidyltransferase synthesizes phosphatidylglycerophosphate (PGP). Sixth, phosphatidylglycerophosphatase and protein-tyrosine phosphatase dephosphorylates PGP to form phosphatidylglycerol (PG). Last, cardiolipin synthase catalyzes the synthesis of cardiolipin by transferring a phosphatidyl group from a second CDP-diacylglycerol to PG. It requires a divalent metal cation cofactor.

References
PMID 15057822, PMID 22673903, PMID 15489334, PMID 15632090